workspaceWorkingMsiModel25Aug (franciscozorrilla/Chalmers-iGEM2018): Beta oxidation of phytanic acid (peroxisomal)
Organism: an organism or community that the file does not name
18 reactions.

1. HMR_3484, EC 1.14.11.18
   m01306c + m02630c + m02747c → m00655p + m01596c + m02943c

2. HMR_3486, EC 4.1.-.-
   m00655p → m00564p + m01836p

3. HMR_3488, EC 1.14.11.18
   m00564p + m02040c + m02552c → m00077p + m02039c + m02553c

4. HMR_3489, EC 6.2.1.3
   m00077p + m01371c + m01597c ⇌ m00078p + m01334c + m02759c

5. HMR_3498, EC 1.3.3.6
   m00078p + m02630c → m02041c + m03027p

6. HMR_3501, EC 4.2.1.17
   m02040c + m03027p → m00798p

7. HMR_3503, EC 1.1.1.35, 1.1.1.211
   m00798p + m02552c → m00813p + m02039c + m02553c

8. 4, 8, 12-Trimethyltridecanoyl Coenzyme A:Propanoyl Coenzyme A C2-4, 8, 12-Trimethyltridecanoyltransferase (HMR_3505), EC 2.3.1.154
   m00813p + m01597c → m00948p + m02774c

9. HMR_3506, EC 1.3.3.6
   m00948p + m02630c → m00090p + m02041c

10. HMR_3508, EC 4.2.1.17
   m00090p + m02040c → m00686p

11. HMR_3509, EC 1.1.1.35, 1.1.1.211
   m00686p + m02552c → m00833p + m02039c + m02553c

12. HMR_3510, EC 2.3.1.16
   m00833p + m01597c → m00076p + m01261c

13. HMR_3511, EC 5.1.99.4
   m00076p → m00080p

14. HMR_3512, EC 1.3.3.6
   m00080p + m02630c → m00079p + m02041c

15. HMR_3513, EC 4.2.1.17
   m00079p + m02040c → m00685p

16. HMR_3514, EC 1.1.1.35, 1.1.1.211
   m00685p + m02552c → m00832p + m02039c + m02553c

17. HMR_3515, EC 2.3.1.154
   m00832p + m01597c → m00933c + m02774c

18. HMR_3480, EC 6.2.1.24
   m01334c + m02747c + m02759c ⇌ m01371c + m01597c + m02746c